Glyoxylate and dicarboxylate metabolism in Lactiplantibacillus plantarum
Subsystem of Lactobacillus plantarum strain CAUH2 (Tjmoutinho/Lactobacillus), a genome-scale metabolic model of Lactiplantibacillus plantarum. It holds 7 reactions and 7 genes.
The model file names no subsystems; reactions are grouped by the subsystem or pathway that their identifiers have in BiGG, VMH, KEGG or MetaCyc, so a group may be only a fragment of its pathway.

reaction | equation | compartment | EC | gene rule | PMID
(R)-Glycerate:NAD+ oxidoreductase | NAD + Glycerate <=> NADH + H+ + Tartronate semialdehyde | cytosol | 1.1.1.60 | 1590_._195_._peg_._2200 or 1590_._195_._peg_._2200 | -
(R)-Glycerate:NADP+ oxidoreductase | NADP + Glycerate <=> NADPH + H+ + Tartronate semialdehyde | cytosol | 1.1.1.60 | 1590_._195_._peg_._2200 or 1590_._195_._peg_._2200 | -
(R,R)-tartrate hydro-lyase (oxaloacetate-forming) | Tartrate => H2O + Oxaloacetate | cytosol | 4.2.1.32 | 1590_._195_._peg_._977 or 1590_._195_._peg_._978 | -
Glycolate:NADP+ oxidoreductase | NADP + Glycolate <=> NADPH + Glyoxalate + H+ | cytosol | 1.1.1.26, 1.1.1.79 | 1590_._195_._peg_._695 and 1590_._195_._peg_._695 | -
Glycolate:NAD+ oxidoreductase | NAD + Glycolate <=> NADH + Glyoxalate + H+ | cytosol | 1.1.1.26, 1.1.1.29, 1.1.99.14 | (1590_._195_._peg_._695 and 1590_._195_._peg_._695) or 1590_._195_._peg_._695 | -
glycine synthase | NAD + Glycine + Tetrahydrofolate <=> NADH + CO2 + NH3 + 5-10-Methylenetetrahydrofolate | cytosol | 1.4.4.2, 1.8.1.4, 2.1.2.10 | 1590_._195_._peg_._2338 | -
hydroxypyruvate carboxy-lyase (glycolaldehyde-forming) | H+ + Hydroxypyruvate <=> CO2 + Glycolaldehyde | cytosol | 4.1.1.40 | 1590_._195_._peg_._2454 or 1590_._195_._peg_._2704 | -